gapfilled_cpd00345_c0 (C-CoMP-STC/GEM-mit1002): Valine, leucine and isoleucine biosynthesis
Organism: an organism or community that the file does not name
15 reactions and 10 genes.
The model file names no subsystems; reactions are grouped by the subsystem or pathway that their identifiers have in BiGG, VMH, KEGG or MetaCyc, so a group may be only a fragment of its pathway.

- NADP + 2,3-Dihydroxy-3-methylvalerate <-> NADPH + H+ + (R)-3-Hydroxy-3-methyl-2-oxopentanoate in the cytosol. (R)-2,3-Dihydroxy-3-methylpentanoate:NADP+ oxidoreductase (isomerizing) (EC 1.1.1.86), encoded by 3924.
- Pyruvate + L-Valine <-> L-Alanine + 3-Methyl-2-oxobutanoate in the cytosol. L-Valine:pyruvate aminotransferase (EC 2.6.1.66), encoded by 2260.
- H2O + Acetyl-CoA + 3-Methyl-2-oxobutanoate -> CoA + H+ + 2-Isopropylmalate in the cytosol. acetyl-CoA:3-methyl-2-oxobutanoate C-acetyltransferase (thioester-hydrolysing, carboxymethyl-forming) (EC 2.3.3.13, 4.1.3.12), encoded by 925.
- 2-Isopropylmalate <-> H2O + 2-Isopropylmaleate in the cytosol. 2-Isopropylmalate hydro-lyase (EC 4.2.1.33), encoded by (922 and 923) or 923 or 922.
- 3-Isopropylmalate <-> H2O + 2-Isopropylmaleate in the cytosol. 3-Isopropylmalate hydro-lyase (EC 4.2.1.33), encoded by (922 and 923) or 923 or 922.
- NAD + 3-Isopropylmalate <-> NADH + H+ + 2-isopropyl-3-oxosuccinate in the cytosol. 3-Isopropylmalate:NAD+ oxidoreductase (EC 1.1.1.85), encoded by 924.
- H+ + 2-isopropyl-3-oxosuccinate -> CO2 + 4MOP in the cytosol. 2-Oxo-4-methyl-3-carboxypentanoate decarboxylation, no gene assigned.
- H2O + NAD + L-Isoleucine <-> NADH + NH3 + H+ + 3MOP in the cytosol. L-Isoleucine:NAD+ oxidoreductase(deaminating) (EC 1.4.1.9), encoded by 1120.
- 2,3-Dihydroxy-3-methylvalerate -> H2O + 3MOP in the cytosol. (R)-2,3-Dihydroxy-3-methylpentanoate hydro-lyase (EC 4.2.1.9), encoded by 3920.
- NADH + CO2 + 2-Oxobutyrate <-> NAD + D-erythro-3-Methylmalate in the cytosol. (2R,3S)-3-methylmalate:NAD+ oxidoreductase (EC 1.1.1.85), encoded by 924.
- NADP + 2,3-Dihydroxy-isovalerate <-> NADPH + H+ + 2-Oxo-3-hydroxyisovalerate in the cytosol. (R)-2,3-Dihydroxy-3-methylbutanoate:NADP+ oxidoreductase (isomerizing) (EC 1.1.1.86), encoded by 3924.
- Pyruvate + H+ + 2-Oxobutyrate -> CO2 + 2-Aceto-2-hydroxybutanoate in the cytosol. pyruvate:2-oxobutanoate acetaldehydetransferase (decarboxylating) (EC 2.2.1.6), encoded by 487 or 488.
- 2 Pyruvate + H+ -> CO2 + (2S)-2-hydroxy-2-methyl-3-oxobutanoate in the cytosol. pyruvate:pyruvate acetaldehydetransferase (decarboxylating) (EC 2.2.1.6, 4.1.3.18), no gene assigned.
- H2O + Pyruvate + Acetyl-CoA -> CoA + H+ + D-Citramalate in the cytosol. rxn05109 (EC 2.3.1.182), no gene assigned.
- D-Citramalate <-> H2O + Citraconate in the cytosol. (R)-2-Methylmalate hydro-lyase (EC 4.2.1.35), no gene assigned.